blankName (saracardoso/Metabolic_Models): Serotonin and melatonin biosynthesis
Organism: Homo sapiens
13 reactions and 29 genes.

reaction | equation | compartment | EC | gene rule | PMID
MAR04537 | O2 + tetrahydrobiopterin + tryptophan -> 4alpha-hydroxytetrahydrobiopterin + 5-hydroxy-L-tryptophan | cytosol | 1.14.16.4 | TPH1 or TPH2 | -
MAR04545 | 5-hydroxy-L-tryptophan + H+ -> CO2 + serotonin | cytosol | 4.1.1.28 | DDC | 11513473
MAR04546 | acetyl-CoA + serotonin -> CoA + H+ + N-acetyl-serotonin | cytosol | 2.3.1.87 | AANAT | -
MAR04547 | N-acetyl-serotonin + SAM -> H+ + melatonin + SAH | cytosol | 2.1.1.4 | ASMT | -
MAR04548 | 6-hydroxymelatonin + H+ <-> hydroxide + melatonin | cytosol | 1.14.14.1 | CYP1B1 or CYP1A1 or CYP1A2 | 12044950
MAR04552 | hydroxide + melatonin -> melatonin radical | cytosol | - | - | 12044950 Closed in the default model.
MAR04550 | melatonin + O2 -> formyl-N-acetyl-5-methoxykynurenamine | cytosol | 1.13.11.52 | IDO1 or IDO2 | 12044950, 12044950 Closed in the default model.
MAR04558 | H2O + O2 + serotonin -> 5-hydroxyindoleacetaldehyde + H+ + H2O2 + NH3 | cytosol | 1.4.3.4 | MAOB or MAOA | - Closed in the default model.
MAR04559 | 5-hydroxyindoleacetaldehyde + H2O + NAD+ -> 5-hydroxyindoleacetate + 2 H+ + NADH | cytosol | 1.2.1.3 | ALDH3A2 or ALDH2 or ALDH1B1 or ALDH9A1 or ALDH7A1 | 8155713, 8605195
MAR04560 | 5-hydroxyindoleacetaldehyde + H2O + O2 -> 5-hydroxyindoleacetate + H+ + H2O2 | cytosol | 1.2.3.1 | AOX1 | 11569919, 16143537 Closed in the default model.
MAR04561 | 5-hydroxyindoleacetaldehyde + H+ + NADPH <-> 5-hydroxytryptophol + NADP+ | cytosol | 1.1.1.1 | ADHFE1 or ADH6 or ADH1A or ADH7 or ADH1B or ADH5 or ADH4 or ADH1C | 10336614, 10336614, 10336614
MAR04563 | 5-hydroxytryptophol + SAM -> 5-methoxytryptophol + H+ + SAH | cytosol | 2.1.1.6 | COMT or LRRC51 or TOMT | 7743212, 11821057
MAR04553 | cyclic-3-hydroxymelatonin + H2O -> hydroxide + melatonin radical | cytosol | - | - | 12044950 Closed in the default model.

Genes: TPH1, TPH2, DDC, AANAT, ASMT, CYP1B1, CYP1A1, CYP1A2, IDO1, IDO2, MAOB, MAOA, ALDH3A2, ALDH2, ALDH1B1, ALDH9A1, ALDH7A1, AOX1, ADHFE1, ADH6, ADH1A, ADH7, ADH1B, ADH5, ADH4, ADH1C, COMT, LRRC51, TOMT